One subsystem of AGORA 1.03 Fusobacterium ulcerans ATCC 49185, a genome-scale metabolic model of Fusobacterium ulcerans ATCC 49185: 155 reactions and 169 genes (part 2 of 2).

73. Transport of Glycylleucine by the Apical Pept1 Amino Acid Transporters
   Glycylleucine [extracellular space] + H+ [extracellular space] → Glycylleucine [cytosol] + H+ [cytosol]
   Genes: (469617.3.peg.1120 and 469617.3.peg.1122 and 469617.3.peg.1123 and 469617.3.peg.1124) or 469617.3.peg.1609 or (469617.3.peg.1699 and 469617.3.peg.3010 and 469617.3.peg.3014) or 469617.3.peg.1949 or 469617.3.peg.2170 or (469617.3.peg.2477 and 469617.3.peg.2480 and 469617.3.peg.2481) or 469617.3.peg.2679 or 469617.3.peg.351 or (469617.3.peg.354 and 469617.3.peg.356) or (469617.3.peg.774 and 469617.3.peg.775) or 469617.3.peg.79 or 469617.3.peg.802 or 469617.3.peg.917

74. Glycyl-L-methionine transport via ABC system
   ATP [cytosol] + Glycyl-L-methionine [extracellular space] + H2O [cytosol] → ADP [cytosol] + Glycyl-L-methionine [cytosol] + H+ [cytosol] + phosphate [cytosol]
   Genes: (469617.3.peg.1120 and 469617.3.peg.1122 and 469617.3.peg.1123 and 469617.3.peg.1124) or 469617.3.peg.1609 or (469617.3.peg.1699 and 469617.3.peg.3010 and 469617.3.peg.3014) or 469617.3.peg.1949 or 469617.3.peg.2170 or (469617.3.peg.2477 and 469617.3.peg.2480 and 469617.3.peg.2481) or 469617.3.peg.2679 or 469617.3.peg.351 or (469617.3.peg.354 and 469617.3.peg.356) or (469617.3.peg.774 and 469617.3.peg.775) or 469617.3.peg.79 or 469617.3.peg.802 or 469617.3.peg.917

75. Glycyl-L-phenylalanine transport via ABC system
   ATP [cytosol] + Glycylphenylalanine [extracellular space] + H2O [cytosol] → ADP [cytosol] + Glycylphenylalanine [cytosol] + H+ [cytosol] + phosphate [cytosol]
   Genes: (469617.3.peg.1120 and 469617.3.peg.1122 and 469617.3.peg.1123 and 469617.3.peg.1124) or 469617.3.peg.1609 or (469617.3.peg.1699 and 469617.3.peg.3010 and 469617.3.peg.3014) or 469617.3.peg.1949 or 469617.3.peg.2170 or (469617.3.peg.2477 and 469617.3.peg.2480 and 469617.3.peg.2481) or 469617.3.peg.2679 or 469617.3.peg.351 or (469617.3.peg.354 and 469617.3.peg.356) or (469617.3.peg.774 and 469617.3.peg.775) or 469617.3.peg.79 or 469617.3.peg.802 or 469617.3.peg.917

76. Glycyl-L-proline transport via ABC system
   ATP [cytosol] + Glycylproline [extracellular space] + H2O [cytosol] → ADP [cytosol] + Glycylproline [cytosol] + H+ [cytosol] + phosphate [cytosol]
   Genes: (469617.3.peg.1120 and 469617.3.peg.1122 and 469617.3.peg.1123 and 469617.3.peg.1124) or 469617.3.peg.1609 or (469617.3.peg.1699 and 469617.3.peg.3010 and 469617.3.peg.3014) or 469617.3.peg.1949 or 469617.3.peg.2170 or (469617.3.peg.2477 and 469617.3.peg.2480 and 469617.3.peg.2481) or 469617.3.peg.2679 or 469617.3.peg.351 or (469617.3.peg.354 and 469617.3.peg.356) or (469617.3.peg.774 and 469617.3.peg.775) or 469617.3.peg.79 or 469617.3.peg.802 or 469617.3.peg.917

77. Glycyl-L-tyrosine transport via ABC system
   ATP [cytosol] + Glycyl-L-tyrosine [extracellular space] + H2O [cytosol] → ADP [cytosol] + Glycyl-L-tyrosine [cytosol] + H+ [cytosol] + phosphate [cytosol]
   Genes: (469617.3.peg.1120 and 469617.3.peg.1122 and 469617.3.peg.1123 and 469617.3.peg.1124) or 469617.3.peg.1609 or (469617.3.peg.1699 and 469617.3.peg.3010 and 469617.3.peg.3014) or 469617.3.peg.1949 or 469617.3.peg.2170 or (469617.3.peg.2477 and 469617.3.peg.2480 and 469617.3.peg.2481) or 469617.3.peg.2679 or 469617.3.peg.351 or (469617.3.peg.354 and 469617.3.peg.356) or (469617.3.peg.774 and 469617.3.peg.775) or 469617.3.peg.79 or 469617.3.peg.802 or 469617.3.peg.917

78. glycine reversible transport via sodium symport
   Glycine [extracellular space] + Sodium [extracellular space] ⇌ Glycine [cytosol] + Sodium [cytosol]
   Genes: 469617.3.peg.2018 or 469617.3.peg.668

79. H2O Transport via Diffusion
   H2O [extracellular space] ⇌ H2O [cytosol]

80. h2s transport (diffusion)
   Hydrogen sulfide [extracellular space] ⇌ Hydrogen sulfide [cytosol]

81. Fatty Acid Transport via Diffusion
   Hexadecanoate (n-C16:0) [extracellular space] ⇌ Hexadecanoate (n-C16:0) [cytosol]

82. hexanesulfonate transport via ABC system
   ATP [cytosol] + H2O [cytosol] + hexanesulfonate [extracellular space] → ADP [cytosol] + H+ [cytosol] + hexanesulfonate [cytosol] + phosphate [cytosol]
   Genes: 469617.3.peg.57 and 469617.3.peg.58 and 469617.3.peg.59

83. Mercury (Hg+2) ABC transporter
   ATP [cytosol] + H2O [cytosol] + Hg2+ [cytosol] → ADP [cytosol] + H+ [cytosol] + Hg2+ [extracellular space] + phosphate [cytosol]
   Genes: 469617.3.peg.2491 or 469617.3.peg.359 or 469617.3.peg.671

84. L-histidine reversible transport via proton symport
   H+ [extracellular space] + L-histidine [extracellular space] ⇌ H+ [cytosol] + L-histidine [cytosol]

85. Hypoxanthine Transport
   Hypoxanthine [extracellular space] ⇌ Hypoxanthine [cytosol]
   Genes: 469617.3.peg.1797 or 469617.3.peg.2914 or 469617.3.peg.638 or 469617.3.peg.846

86. L-isoleucine transport via ABC system
   ATP [cytosol] + H2O [cytosol] + L-isoleucine [extracellular space] → ADP [cytosol] + H+ [cytosol] + L-isoleucine [cytosol] + phosphate [cytosol]
   Genes: 469617.3.peg.2161 and 469617.3.peg.2162 and 469617.3.peg.2163 and 469617.3.peg.2164 and 469617.3.peg.2165

87. L-isoleucine reversible transport via proton symport
   H+ [extracellular space] + L-isoleucine [extracellular space] ⇌ H+ [cytosol] + L-isoleucine [cytosol]
   Genes: (469617.3.peg.2078 and 469617.3.peg.2079) or 469617.3.peg.2465 or 469617.3.peg.3071 or (469617.3.peg.596 and 469617.3.peg.597)

88. Indole transport via proton symport, reversible
   H+ [extracellular space] + Indole [extracellular space] ⇌ H+ [cytosol] + Indole [cytosol]

89. isethionate transport via ABC system
   ATP [cytosol] + H2O [cytosol] + Isethionic acid [extracellular space] → ADP [cytosol] + H+ [cytosol] + Isethionic acid [cytosol] + phosphate [cytosol]
   Genes: 469617.3.peg.57 and 469617.3.peg.58 and 469617.3.peg.59

90. L-cysteate transport via ABC system
   L-cysteate(1-) [extracellular space] + ATP [cytosol] + H2O [cytosol] → L-cysteate(1-) [cytosol] + ADP [cytosol] + H+ [cytosol] + phosphate [cytosol]
   Genes: 469617.3.peg.57 and 469617.3.peg.58 and 469617.3.peg.59

91. L-leucine transport via ABC system
   ATP [cytosol] + H2O [cytosol] + L-leucine [extracellular space] → ADP [cytosol] + H+ [cytosol] + L-leucine [cytosol] + phosphate [cytosol]
   Genes: 469617.3.peg.2161 and 469617.3.peg.2162 and 469617.3.peg.2163 and 469617.3.peg.2164 and 469617.3.peg.2165

92. L-leucine reversible transport via proton symport
   H+ [extracellular space] + L-leucine [extracellular space] ⇌ H+ [cytosol] + L-leucine [cytosol]
   Genes: (469617.3.peg.2078 and 469617.3.peg.2079) or 469617.3.peg.2465 or 469617.3.peg.3071 or (469617.3.peg.596 and 469617.3.peg.597)

93. maltohexaose transport via ABC system
   ATP [cytosol] + H2O [cytosol] + Maltohexaose [extracellular space] → ADP [cytosol] + H+ [cytosol] + Maltohexaose [cytosol] + phosphate [cytosol]
   Genes: 469617.3.peg.284

94. Maltotriose transport via ABC system, EC 3.6.3
   ATP [cytosol] + H2O [cytosol] + maltotriose [extracellular space] → ADP [cytosol] + H+ [cytosol] + maltotriose [cytosol] + phosphate [cytosol]
   Genes: 469617.3.peg.284

95. maltose transport via ABC system, EC 3.6.3.19
   ATP [cytosol] + H2O [cytosol] + Maltose [extracellular space] → ADP [cytosol] + H+ [cytosol] + Maltose [cytosol] + phosphate [cytosol]
   Genes: 469617.3.peg.284

96. maltose transport via PEP:Pyr PTS
   Maltose [extracellular space] + Phosphoenolpyruvate [cytosol] → Maltose 6-phosphate [cytosol] + pyruvate [cytosol]
   Genes: (469617.3.peg.1884 and 469617.3.peg.1885 and 469617.3.peg.525) or (469617.3.peg.1884 and 469617.3.peg.1885 and 469617.3.peg.525 and 469617.3.peg.532 and 469617.3.peg.533 and 469617.3.peg.666 and 469617.3.peg.731) or (469617.3.peg.1884 and 469617.3.peg.1885 and 469617.3.peg.666) or (469617.3.peg.1884 and 469617.3.peg.1885 and 469617.3.peg.731) or (469617.3.peg.525 and 469617.3.peg.532 and 469617.3.peg.533) or (469617.3.peg.532 and 469617.3.peg.533 and 469617.3.peg.731)

97. mannose transport via ABC transporter
   ATP [cytosol] + H2O [cytosol] + D-Mannose [extracellular space] → ADP [cytosol] + H+ [cytosol] + D-Mannose [cytosol] + phosphate [cytosol]

98. L-methionyl-L-alanine transport via ABC system
   ATP [cytosol] + H2O [cytosol] + L-methionyl-L-alanine [extracellular space] → ADP [cytosol] + H+ [cytosol] + L-methionyl-L-alanine [cytosol] + phosphate [cytosol]
   Genes: (469617.3.peg.1120 and 469617.3.peg.1122 and 469617.3.peg.1123 and 469617.3.peg.1124) or 469617.3.peg.1609 or (469617.3.peg.1699 and 469617.3.peg.3010 and 469617.3.peg.3014) or 469617.3.peg.1949 or 469617.3.peg.2170 or (469617.3.peg.2477 and 469617.3.peg.2480 and 469617.3.peg.2481) or 469617.3.peg.2679 or 469617.3.peg.351 or (469617.3.peg.354 and 469617.3.peg.356) or (469617.3.peg.774 and 469617.3.peg.775) or 469617.3.peg.79 or 469617.3.peg.802 or 469617.3.peg.917

99. D-methionine transport via ABC system
   ATP [cytosol] + H2O [cytosol] + D-Methionine [extracellular space] → ADP [cytosol] + H+ [cytosol] + D-Methionine [cytosol] + phosphate [cytosol]
   Genes: 469617.3.peg.10 and 469617.3.peg.11 and 469617.3.peg.9

100. L-methionine S-oxide transport via ABC system
   ATP [cytosol] + H2O [cytosol] + L-Methionine Sulfoxide [extracellular space] → ADP [cytosol] + H+ [cytosol] + L-Methionine Sulfoxide [cytosol] + phosphate [cytosol]
   Genes: 469617.3.peg.10 and 469617.3.peg.11 and 469617.3.peg.9

101. L-methionine-S-oxide reductase, reversible
   L-Methionine Sulfoxide + Reduced thioredoxin ⇌ H2O + L-methionine + Oxidized thioredoxin  (cytosol)
   Genes: 469617.3.peg.1902

102. L-methionine R-oxide transport via ABC system
   ATP [cytosol] + H2O [cytosol] + L-methionine-R-sulfoxide [extracellular space] → ADP [cytosol] + H+ [cytosol] + L-methionine-R-sulfoxide [cytosol] + phosphate [cytosol]
   Genes: 469617.3.peg.10 and 469617.3.peg.11 and 469617.3.peg.9

103. L-methionine transport via ABC system
   ATP [cytosol] + H2O [cytosol] + L-methionine [extracellular space] → ADP [cytosol] + H+ [cytosol] + L-methionine [cytosol] + phosphate [cytosol]
   Genes: 469617.3.peg.10 and 469617.3.peg.11 and 469617.3.peg.9

104. manganese transport via ABC system, EC 3.6.3.35
   ATP [cytosol] + H2O [cytosol] + Mn2+ [extracellular space] → ADP [cytosol] + H+ [cytosol] + Mn2+ [cytosol] + phosphate [cytosol]

105. MOPS transport via ABC system
   ATP [cytosol] + H2O [cytosol] + 3-(n-Morpholino)Propanesulfonic Acid [extracellular space] → ADP [cytosol] + H+ [cytosol] + 3-(n-Morpholino)Propanesulfonic Acid [cytosol] + phosphate [cytosol]
   Genes: 469617.3.peg.57 and 469617.3.peg.58 and 469617.3.peg.59

106. methanesulfonate transport via ABC system (periplasm)
   ATP [cytosol] + H2O [cytosol] + methanesulfonate [extracellular space] → ADP [cytosol] + H+ [cytosol] + methanesulfonate [cytosol] + phosphate [cytosol]
   Genes: 469617.3.peg.57 and 469617.3.peg.58 and 469617.3.peg.59

107. Nicotinic acid transport by proton symport reversible
   H+ [cytosol] + Nicotinate [cytosol] ⇌ H+ [extracellular space] + Nicotinate [extracellular space]

108. Sodium Proton Antiporter (H:Na Is 1:1)
   H+ [extracellular space] + Sodium [cytosol] ⇌ H+ [cytosol] + Sodium [extracellular space]
   Genes: 469617.3.peg.1172 or 469617.3.peg.1192 or (469617.3.peg.1246 and 469617.3.peg.1247) or 469617.3.peg.140 or (469617.3.peg.1917 and 469617.3.peg.783) or 469617.3.peg.320 or 469617.3.peg.320 or 469617.3.peg.396 or 469617.3.peg.396 or 469617.3.peg.598 or 469617.3.peg.598 or 469617.3.peg.875

109. Transport of Ammonium ion
   Ammonium [extracellular space] ⇌ Ammonium [cytosol]

110. nitrate transport in via nitrite antiport
   Nitrite [cytosol] + Nitrate [extracellular space] → Nitrite [extracellular space] + Nitrate [cytosol]

111. O2 Transport (Diffusion)
   O2 [extracellular space] ⇌ O2 [cytosol]

112. Fatty Acid Transport via Diffusion
   octadecanoate (n-C18:0) [extracellular space] ⇌ octadecanoate (n-C18:0) [cytosol]

113. Lead (Pb+2) ABC transporter
   ATP [cytosol] + H2O [cytosol] + Lead [cytosol] → ADP [cytosol] + H+ [cytosol] + Lead [extracellular space] + phosphate [cytosol]
   Genes: 469617.3.peg.2491 or 469617.3.peg.359 or 469617.3.peg.671

114. L-phenylalanine reversible transport via proton symport
   H+ [extracellular space] + L-phenylalanine [extracellular space] ⇌ H+ [cytosol] + L-phenylalanine [cytosol]

115. phosphate transport via ABC system, EC 3.6.3.27
   ATP [cytosol] + H2O [cytosol] + phosphate [extracellular space] → ADP [cytosol] + H+ [cytosol] + 2 phosphate [cytosol]
   Genes: 469617.3.peg.708 and 469617.3.peg.709 and 469617.3.peg.710 and 469617.3.peg.711

116. PIt7ir
   3 Sodium [extracellular space] + phosphate [extracellular space] → 3 Sodium [cytosol] + phosphate [cytosol]
   Genes: 469617.3.peg.1894 or 469617.3.peg.27

117. Pantothenate sodium symporter
   Sodium [extracellular space] + (R)-Pantothenate [extracellular space] → Sodium [cytosol] + (R)-Pantothenate [cytosol]
   Genes: 469617.3.peg.357

118. Propionate transport via proton symport reversible
   H+ [cytosol] + propionate [cytosol] ⇌ H+ [extracellular space] + propionate [extracellular space]

119. L-proline transport via ABC system
   ATP [cytosol] + H2O [cytosol] + L-proline [extracellular space] → ADP [cytosol] + H+ [cytosol] + phosphate [cytosol] + L-proline [cytosol]
   Genes: 469617.3.peg.297 or (469617.3.peg.616 and 469617.3.peg.617)

120. Putrescine-ABC transport, EC 3.6.3.31
   ATP [cytosol] + H2O [cytosol] + Putrescine [extracellular space] → ADP [cytosol] + H+ [cytosol] + phosphate [cytosol] + Putrescine [cytosol]
   Genes: 469617.3.peg.1179 and 469617.3.peg.1648 and 469617.3.peg.1895 and 469617.3.peg.1896 and 469617.3.peg.1897 and 469617.3.peg.2841

121. Transport of Pyridoxamine via Diffusion
   Pyridoxamine [extracellular space] ⇌ Pyridoxamine [cytosol]
   Genes: 469617.3.peg.1806

122. Transport of Pyridoxine via Diffusion
   Pyridoxine [extracellular space] ⇌ Pyridoxine [cytosol]
   Genes: 469617.3.peg.1806

123. Transport of Pyridoxal
   Pyridoxal [extracellular space] ⇌ Pyridoxal [cytosol]
   Genes: 469617.3.peg.1806

124. salicin transport via PEP:Pyr PTS
   Phosphoenolpyruvate [cytosol] + Salicin [extracellular space] → pyruvate [cytosol] + Salicin 6-phosphate [cytosol]
   Genes: (469617.3.peg.1163 and 469617.3.peg.1884 and 469617.3.peg.1885) or (469617.3.peg.1163 and 469617.3.peg.1884 and 469617.3.peg.1885 and 469617.3.peg.532 and 469617.3.peg.533)

125. L-serine reversible transport via proton symport
   H+ [extracellular space] + L-serine [extracellular space] ⇌ H+ [cytosol] + L-serine [cytosol]

126. sulfate transport in via proton symport
   H+ [extracellular space] + sulfate [extracellular space] ⇌ H+ [cytosol] + sulfate [cytosol]

127. spermidine transport via ABC system, EC 3.6.3.31
   ATP [cytosol] + H2O [cytosol] + Spermidine [extracellular space] → ADP [cytosol] + H+ [cytosol] + phosphate [cytosol] + Spermidine [cytosol]
   Genes: 469617.3.peg.1179 and 469617.3.peg.1648 and 469617.3.peg.1895 and 469617.3.peg.1896 and 469617.3.peg.1897 and 469617.3.peg.2841

128. succinate transport via proton symport
   H+ [extracellular space] + Succinate [extracellular space] ⇌ H+ [cytosol] + Succinate [cytosol]

129. sulfoacetate transport via ABC system
   ATP [cytosol] + H2O [cytosol] + sulfoacetate [extracellular space] → ADP [cytosol] + H+ [cytosol] + phosphate [cytosol] + sulfoacetate [cytosol]
   Genes: 469617.3.peg.57 and 469617.3.peg.58 and 469617.3.peg.59

130. taurine transport via ABC system, EC 3.6.3.36
   ATP [cytosol] + H2O [cytosol] + Taurine [extracellular space] → ADP [cytosol] + H+ [cytosol] + phosphate [cytosol] + Taurine [cytosol]
   Genes: 469617.3.peg.57 and 469617.3.peg.58 and 469617.3.peg.59

131. thiamine transport via ABC system
   ATP [cytosol] + H2O [cytosol] + Thiamin [extracellular space] → ADP [cytosol] + H+ [cytosol] + phosphate [cytosol] + Thiamin [cytosol]
   Genes: 469617.3.peg.1912 or (469617.3.peg.3000 and 469617.3.peg.3002 and 469617.3.peg.3003)

132. Thiamine Transport in via Proton Antiport
   H+ [cytosol] + Thiamin [extracellular space] ⇌ H+ [extracellular space] + Thiamin [cytosol]
   Genes: 469617.3.peg.2250

133. L-threonine reversible transport via proton symport
   H+ [extracellular space] + L-threonine [extracellular space] ⇌ H+ [cytosol] + L-threonine [cytosol]

134. L-tryptophan reversible transport via proton symport
   H+ [extracellular space] + L-tryptophan [extracellular space] ⇌ H+ [cytosol] + L-tryptophan [cytosol]

135. Tetradecanoate (Transport)
   tetradecanoate (n-C14:0) [extracellular space] ⇌ tetradecanoate (n-C14:0) [cytosol]

136. L-tyrosine reversible transport via proton symport
   H+ [extracellular space] + L-tyrosine [extracellular space] ⇌ H+ [cytosol] + L-tyrosine [cytosol]

137. uracil transport in via proton symport
   H+ [extracellular space] + uracil [extracellular space] → H+ [cytosol] + uracil [cytosol]
   Genes: 469617.3.peg.2250 or 469617.3.peg.295

138. Urea Transport via Facilitate Diffusion
   Urea [extracellular space] ⇌ Urea [cytosol]

139. L-valine transport via ABC system
   ATP [cytosol] + H2O [cytosol] + L-valine [extracellular space] → ADP [cytosol] + H+ [cytosol] + phosphate [cytosol] + L-valine [cytosol]
   Genes: 469617.3.peg.2161 and 469617.3.peg.2162 and 469617.3.peg.2163 and 469617.3.peg.2164 and 469617.3.peg.2165

140. L-valine reversible transport via proton symport
   H+ [extracellular space] + L-valine [extracellular space] ⇌ H+ [cytosol] + L-valine [cytosol]
   Genes: (469617.3.peg.2078 and 469617.3.peg.2079) or 469617.3.peg.2465 or 469617.3.peg.3071 or (469617.3.peg.596 and 469617.3.peg.597)

141. xanthine transport in via proton symport
   H+ [extracellular space] + Xanthine [extracellular space] → H+ [cytosol] + Xanthine [cytosol]
   Genes: 469617.3.peg.1457

142. D-xylose transport via ABC system
   ATP [cytosol] + H2O [cytosol] + aldehydo-D-xylose [extracellular space] → ADP [cytosol] + H+ [cytosol] + phosphate [cytosol] + aldehydo-D-xylose [cytosol]
   Genes: 469617.3.peg.1671

143. zinc transport via ABC system, EC 3.6.3.5
   ATP [cytosol] + H2O [cytosol] + Zinc [extracellular space] → ADP [cytosol] + H+ [cytosol] + phosphate [cytosol] + Zinc [cytosol]
   Genes: 469617.3.peg.1512

144. Major Facilitator (Mfs) Tcdb:2.A.18.6.3
   L-glutamate(1-) [extracellular space] + Sodium [extracellular space] → L-glutamate(1-) [cytosol] + Sodium [cytosol]

145. Major Facilitator(MFS) TCDB:2.A.1.14.6
   Chloride [extracellular space] ⇌ Chloride [cytosol]

146. Copper transport via ABC system, EC 3.6.3.4
   ATP [cytosol] + Cu2+ [extracellular space] + H2O [cytosol] → ADP [cytosol] + Cu2+ [cytosol] + H+ [cytosol] + phosphate [cytosol]
   Genes: 469617.3.peg.2491 or 469617.3.peg.359 or 469617.3.peg.671

147. Copper export via ATPase, EC 3.6.3, 3.6.3.4
   ATP [cytosol] + Cu2+ [cytosol] + H2O [cytosol] → ADP [cytosol] + Cu2+ [extracellular space] + H+ [cytosol] + phosphate [cytosol]
   Genes: 469617.3.peg.2491 or 469617.3.peg.359 or 469617.3.peg.671

148. H+/K+ Gastric/Non-Gastric P-ATPase And ABC ATPase, EC 3.6.3.10, 3.6.3.12
   ATP [cytosol] + H2O [cytosol] + potassium [extracellular space] → ADP [cytosol] + H+ [extracellular space] + potassium [cytosol] + phosphate [cytosol]
   Genes: 469617.3.peg.1225 and 469617.3.peg.1226 and 469617.3.peg.1227

149. potassium proton antiporter
   H+ [extracellular space] + potassium [cytosol] ⇌ H+ [cytosol] + potassium [extracellular space]
   Genes: (469617.3.peg.492 and 469617.3.peg.493) or 469617.3.peg.759 or (469617.3.peg.803 and 469617.3.peg.804)

150. L-lysine reversible transport via proton symport
   H+ [extracellular space] + L-lysinium(1+) [extracellular space] ⇌ H+ [cytosol] + L-lysinium(1+) [cytosol]

151. L-lysine transport out via proton antiport (cytoplasm to extracellular)
   H+ [extracellular space] + L-lysinium(1+) [cytosol] → H+ [cytosol] + L-lysinium(1+) [extracellular space]
   Genes: 469617.3.peg.2612

152. magnesium transport via ABC system, EC 3.6.3.2
   ATP [cytosol] + H2O [cytosol] + magnesium [extracellular space] → ADP [cytosol] + H+ [cytosol] + magnesium [cytosol] + phosphate [cytosol]

153. magnesium transport in/out via permease (no H+)
   magnesium [cytosol] ⇌ magnesium [extracellular space]
   Genes: 469617.3.peg.1924 or 469617.3.peg.2008 or 469617.3.peg.2458

154. D-ribose transport out via ABC system
   ATP [cytosol] + H2O [cytosol] + D-ribose [cytosol] → ADP [cytosol] + H+ [cytosol] + phosphate [cytosol] + D-ribose [extracellular space]
   Genes: 469617.3.peg.1081 or (469617.3.peg.1142 and 469617.3.peg.1143) or (469617.3.peg.1213 and 469617.3.peg.1214 and 469617.3.peg.1215) or (469617.3.peg.1629 and 469617.3.peg.1630 and 469617.3.peg.1631 and 469617.3.peg.1632)

155. D-ribose transport via ABC system, EC 3.6.3.17
   ATP [cytosol] + H2O [cytosol] + D-ribose [extracellular space] → ADP [cytosol] + H+ [cytosol] + phosphate [cytosol] + D-ribose [cytosol]
   Genes: 469617.3.peg.1081 or (469617.3.peg.1142 and 469617.3.peg.1143) or (469617.3.peg.1213 and 469617.3.peg.1214 and 469617.3.peg.1215) or (469617.3.peg.1629 and 469617.3.peg.1630 and 469617.3.peg.1631 and 469617.3.peg.1632)

Subsystem: Transport, extracellular